One subsystem of 1950664.0 (lanl/friendlyNets), a genome-scale metabolic model of Bacteroidales bacterium UBA5918: 10 reactions and 17 genes.
The model file names no subsystems; reactions are grouped by the subsystem or pathway that their identifiers have in BiGG, VMH, KEGG or MetaCyc, so a group may be only a fragment of its pathway.

reaction | equation | compartment | EC | gene rule | PMID
Trehalose-6-phosphate phosphohydrolase | Trehalose 6-phosphate + H2O -> Phosphate + TRHL | cytosol | 3.1.3.12 | MDA3824172.1 | -
alpha,alpha-Trehalose:orthophosphate beta-D-glucosyltransferase | TRHL + Phosphate <-> beta-D-Glucose 1-phosphate + D-Glucose | cytosol | 2.4.1.64 | MDA3823898.1 | -
Amylomaltase (maltotetraose) | Maltose + Maltotetraose <-> D-Glucose + Maltopentaose | cytosol | 2.4.1.25, 2.4.1.8, 3.2.1.20 | MDA3824108.1 | -
Maltose:phosphate 1-beta-D-glucosyltransferase | Phosphate + Maltose <-> D-Glucose + beta-D-Glucose 1-phosphate | cytosol | 2.4.1.8 | MDA3824313.1 or MDA3822625.1 or MDA3823230.1 or MDA3823898.1 | -
Amylomaltase (maltopentaose) | Maltose + Maltopentaose <-> Maltohexaose + D-Glucose | cytosol | 2.4.1.25, 2.4.1.8, 3.2.1.20 | MDA3824108.1 | -
Amylomaltase (maltotriose) | Amylotriose + Maltose <-> D-Glucose + Maltotetraose | cytosol | 2.4.1.25, 2.4.1.8, 3.2.1.20 | MDA3824108.1 | -
Maltodextrin glucosidase (maltotriose) | H2O + Amylotriose <-> D-Glucose + Maltose | cytosol | 2.4.1.8, 3.2.1.20 | MDA3822001.1 or MDA3824023.1 or MDA3821205.1 | -
cellobiose:phosphate alpha-D-glucosyltransferase | Phosphate + CELB <-> D-Glucose + Glucose-1-phosphate | cytosol | 2.4.1.20 | MDA3823926.1 | -
maltose glucohydrolase | Maltose + H2O -> 2 D-Glucose | cytosol | 3.2.1.20 | MDA3824070.1 or MDA3822001.1 or MDA3824023.1 or MDA3821205.1 | -
cellobiose glucohydrolase | CELB + H2O -> 2 D-Glucose | cytosol | 3.2.1.21, 3.2.1.74 | MDA3821091.1 or MDA3822967.1 or MDA3822707.1 or MDA3821273.1 or MDA3823423.1 or MDA3822194.1 | -

Genes: MDA3824070.1, MDA3822001.1, MDA3824023.1, MDA3821205.1, MDA3824108.1, MDA3823898.1, MDA3824313.1, MDA3822625.1, MDA3823230.1, MDA3824172.1, MDA3821091.1, MDA3822967.1, MDA3822707.1, MDA3821273.1, MDA3823423.1, MDA3822194.1, MDA3823926.1

Subsystem: Starch and sucrose metabolism